Pathway: Cyanoamino acid metabolism - Paraburkholderia sp. PGU19
KEGG pathway papg00460
Organism: Paraburkholderia sp. PGU19 (Prokaryotes > Bacteria > Betaproteobacteria > Burkholderiales)
Genes are placed on KEGG's reference pathway by orthology. The organism may not use every step.
Only part of this genome's gene assignments is listed here.
Class: Metabolism > Metabolism of other amino acids

## Reactions
- L-Asparagine => L-Aspartate. L-Asparagine + H2O <=> L-Aspartate + Ammonia (R00485, EC 3.5.1.1). Catalysed by L-asparaginase: PPGU19_019480.
